glycolysis I (from glucose 6-phosphate) in an organism or community that the file does not name
Subsystem of SRR22360819_bin.20 (ParkinsonLab/Chicken_microbiome), a genome-scale metabolic model of an organism or community that the file does not name. It holds 16 reactions and 1 gene.

1. ATP:D-fructose-6-phosphate 1-phosphotransferase (rxn00545_c0), EC 2.7.1.11
   ATP + D-fructose-6-phosphate => H+ + ADP + D-fructose-1,6-bisphosphate  (cytosol)
   Genes: k141_147233_2070_1009

2. CTP:D-fructose-6-phosphate 1-phosphotransferase (rxn00554_c0), EC 2.7.1.11
   CTP + D-fructose-6-phosphate => H+ + CDP + D-fructose-1,6-bisphosphate  (cytosol)
   Genes: k141_147233_2070_1009

3. UTP:D-fructose-6-phosphate 1-phosphotransferase (rxn00556_c0), EC 2.7.1.11
   UTP + D-fructose-6-phosphate => H+ + UDP + D-fructose-1,6-bisphosphate  (cytosol)
   Genes: k141_147233_2070_1009

4. ITP:D-fructose-6-phosphate 1-phosphotransferase (rxn00557_c0), EC 2.7.1.11
   ITP + D-fructose-6-phosphate => H+ + IDP + D-fructose-1,6-bisphosphate  (cytosol)
   Genes: k141_147233_2070_1009

5. ATP:Sedoheptulose 7-phosphate 1-phosphotransferase (rxn01343_c0), EC 2.7.1.11
   ATP + Sedoheptulose7-phosphate => H+ + ADP + Sedoheptulose 1,7-bisphosphate  (cytosol)
   Genes: k141_147233_2070_1009

6. CTP:Sedoheptulose 7-phosphate 1-phosphotransferase (rxn01346_c0), EC 2.7.1.11
   CTP + Sedoheptulose7-phosphate => H+ + CDP + Sedoheptulose 1,7-bisphosphate  (cytosol)
   Genes: k141_147233_2070_1009

7. UTP:Sedoheptulose 7-phosphate 1-phosphotransferase (rxn01347_c0), EC 2.7.1.11
   UTP + Sedoheptulose7-phosphate => H+ + UDP + Sedoheptulose 1,7-bisphosphate  (cytosol)
   Genes: k141_147233_2070_1009

8. ITP:Sedoheptulose 7-phosphate 1-phosphotransferase (rxn01348_c0), EC 2.7.1.11
   ITP + Sedoheptulose7-phosphate => H+ + IDP + Sedoheptulose 1,7-bisphosphate  (cytosol)
   Genes: k141_147233_2070_1009

9. ATP:D-tagatose-6-phosphate 1-phosphotransferase (rxn02314_c0), EC 2.7.1.11
   ATP + D-Tagatose 6-phosphate => H+ + ADP + D-Tagatose 1,6-biphosphate  (cytosol)
   Genes: k141_147233_2070_1009

10. CTP:D-Tagatose 6-phosphate 1-phosphotransferase (rxn02315_c0), EC 2.7.1.11
   CTP + D-Tagatose 6-phosphate => H+ + CDP + D-Tagatose 1,6-biphosphate  (cytosol)
   Genes: k141_147233_2070_1009

11. UTP:D-Tagatose 6-phosphate 1-phosphotransferase (rxn02316_c0), EC 2.7.1.11
   UTP + D-Tagatose 6-phosphate => H+ + UDP + D-Tagatose 1,6-biphosphate  (cytosol)
   Genes: k141_147233_2070_1009

12. ITP:D-Tagatose 6-phosphate 1-phosphotransferase (rxn02317_c0), EC 2.7.1.11
   ITP + D-Tagatose 6-phosphate => H+ + IDP + D-Tagatose 1,6-biphosphate  (cytosol)
   Genes: k141_147233_2070_1009

13. CTP:D-fructose-6-phosphate 1-phosphotransferase (rxn15063_c0), EC 2.7.1.11
   CTP + 6-O-phosphonato-beta-D-fructofuranose => H+ + CDP + 1,6-di-O-phosphonato-beta-D-fructofuranose  (cytosol)
   Genes: k141_147233_2070_1009

14. UTP:D-fructose-6-phosphate 1-phosphotransferase (rxn15065_c0), EC 2.7.1.11
   UTP + 6-O-phosphonato-beta-D-fructofuranose => H+ + UDP + 1,6-di-O-phosphonato-beta-D-fructofuranose  (cytosol)
   Genes: k141_147233_2070_1009

15. ITP:D-fructose-6-phosphate 1-phosphotransferase (rxn15066_c0), EC 2.7.1.11
   ITP + 6-O-phosphonato-beta-D-fructofuranose => H+ + IDP + 1,6-di-O-phosphonato-beta-D-fructofuranose  (cytosol)
   Genes: k141_147233_2070_1009

16. ATP:D-fructose-6-phosphate 1-phosphotransferase (rxn15493_c0), EC 2.7.1.11
   ATP + 6-O-phosphonato-beta-D-fructofuranose => H+ + ADP + 1,6-di-O-phosphonato-beta-D-fructofuranose  (cytosol)
   Genes: k141_147233_2070_1009